AGORA2 Bifidobacterium animalis subsp lactis HN019: Transport, extracellular
Organism: Bifidobacterium animalis subsp lactis HN019
122 reactions and 64 genes.

reaction | equation | compartment | EC | gene rule | PMID
12DGR180ti: 1,2 diacylglycerol transport (extracellular to cytoplasm, n-C18:0) | 1,2-Diacyl-sn-glycerol (dioctadecanoyl, n-C18:0) [extracellular space] -> 1,2-Diacyl-sn-glycerol (dioctadecanoyl, n-C18:0) [cytosol] | several | - | - | -
4ABZt2: 4-aminobenzoic acid transport via proton symport | 4-Aminobenzoate [extracellular space] + H+ [extracellular space] -> 4-Aminobenzoate [cytosol] + H+ [cytosol] | several | - | - | -
ACALDt: Acetaldehyde Reversible Transport | Acetaldehyde [extracellular space] <-> Acetaldehyde [cytosol] | several | - | - | -
ACtr: acetate transporter | Acetate [extracellular space] <-> Acetate [cytosol] | several | - | - | -
ALAASPabc: L-alanyl-L-aspartate transport via ABC system | L-alanyl-L-aspartate [extracellular space] + ATP [cytosol] + H2O [cytosol] -> ADP [cytosol] + L-alanyl-L-aspartate [cytosol] + H+ [cytosol] + phosphate [cytosol] | several | - | BIFLAC_RS05495 or (BIFLAC_RS03740 or BIFLAC_RS05740) | -
ALAGLNabc: L-alanyl-L-glutamine transport via ABC system | L-alanyl-L-glutamine [extracellular space] + ATP [cytosol] + H2O [cytosol] -> ADP [cytosol] + L-alanyl-L-glutamine [cytosol] + H+ [cytosol] + phosphate [cytosol] | several | - | BIFLAC_RS05495 or (BIFLAC_RS03740 or BIFLAC_RS05740) | -
ALAGLUabc: L-alanyl-L-glutamate transport via ABC system | L-alanyl-L-glutamate [extracellular space] + ATP [cytosol] + H2O [cytosol] -> ADP [cytosol] + L-alanyl-L-glutamate [cytosol] + H+ [cytosol] + phosphate [cytosol] | several | - | BIFLAC_RS05495 or (BIFLAC_RS05740 or BIFLAC_RS03740) | -
ALAGLYabc: L-alanylglycine transport via ABC system | L-alanylglycine [extracellular space] + ATP [cytosol] + H2O [cytosol] -> ADP [cytosol] + L-alanylglycine [cytosol] + H+ [cytosol] + phosphate [cytosol] | several | - | BIFLAC_RS05495 or (BIFLAC_RS05740 or BIFLAC_RS03740) | -
ALAHISabc: L-alanyl-L-histidine transport via ABC system | L-alanyl-L-histidine [extracellular space] + ATP [cytosol] + H2O [cytosol] -> ADP [cytosol] + L-alanyl-L-histidine [cytosol] + H+ [cytosol] + phosphate [cytosol] | several | - | BIFLAC_RS05495 or (BIFLAC_RS05740 or BIFLAC_RS03740) | -
ALALEUabc: L-alanyl-L-leucine transport via ABC system | L-alanyl-L-leucine [extracellular space] + ATP [cytosol] + H2O [cytosol] -> ADP [cytosol] + L-alanyl-L-leucine [cytosol] + H+ [cytosol] + phosphate [cytosol] | several | - | BIFLAC_RS05495 or (BIFLAC_RS05740 or BIFLAC_RS03740) | -
ALATHRabc: L-alanyl-L-threonine transport via ABC system | L-alanyl-L-threonine [extracellular space] + ATP [cytosol] + H2O [cytosol] -> ADP [cytosol] + L-alanyl-L-threonine [cytosol] + H+ [cytosol] + phosphate [cytosol] | several | - | BIFLAC_RS05495 or (BIFLAC_RS05740 or BIFLAC_RS03740) | -
ARBabc: L-arabinose transport via ABC system | L-arabinose [extracellular space] + ATP [cytosol] + H2O [cytosol] -> ADP [cytosol] + L-arabinose [cytosol] + H+ [cytosol] + phosphate [cytosol] | several | 3.6.3.17 | ((BIFLAC_RS07875 or BIFLAC_RS06505) and (BIFLAC_RS06510 or BIFLAC_RS07500 or BIFLAC_RS07945) and BIFLAC_RS06500) or BIFLAC_RS07785 | -
ASNt2r: L-asparagine reversible transport via proton symport | L-asparagine [extracellular space] + H+ [extracellular space] <-> L-asparagine [cytosol] + H+ [cytosol] | several | - | - | -
BIACt1: Bile acid transport, cholate | Cholate [extracellular space] + H+ [extracellular space] <-> Cholate [cytosol] + H+ [cytosol] | several | - | - | -
BIACt2: Bile acid transport, chenodeoxycholate | chenodeoxycholate [extracellular space] + H+ [extracellular space] <-> chenodeoxycholate [cytosol] + H+ [cytosol] | several | - | - | -
BUTSO3abc: butanesulfonate transport via ABC system | ATP [cytosol] + butanesulfonate [extracellular space] + H2O [cytosol] -> ADP [cytosol] + butanesulfonate [cytosol] + H+ [cytosol] + phosphate [cytosol] | several | - | BIFLAC_RS00560 and BIFLAC_RS00550 and BIFLAC_RS00555 | -
CAt4i: Calcium transport via proton antiport, irreversible | calcium(2+) [extracellular space] + H+ [cytosol] -> calcium(2+) [cytosol] + H+ [extracellular space] | several | - | - | -
CD2abc1: cadmium transport out via ABC system | ATP [cytosol] + Cadmium [cytosol] + H2O [cytosol] -> ADP [cytosol] + Cadmium [extracellular space] + H+ [cytosol] + phosphate [cytosol] | several | 3.6.3.3, 3.6.3.46 | BIFLAC_RS07030 or BIFLAC_RS00425 | -
CD2t6r: cadmium transport out via antiport, reversible | Cadmium [cytosol] + H+ [extracellular space] + potassium [extracellular space] <-> Cadmium [extracellular space] + H+ [cytosol] + potassium [cytosol] | several | - | BIFLAC_RS05390 | -
Kt1r: potassium transport via uniport reversible (facilitated diffusion) | potassium [extracellular space] <-> potassium [cytosol] | several | - | - | -
Kt3: potassium proton antiporter irreversible | H+ [extracellular space] + potassium [cytosol] -> H+ [cytosol] + potassium [extracellular space] | several | - | BIFLAC_RS01970 or BIFLAC_RS01965 | -
ZN2t4: Zinc transport out via antiport | H+ [extracellular space] + potassium [extracellular space] + Zinc [cytosol] <-> H+ [cytosol] + potassium [cytosol] + Zinc [extracellular space] | several | - | BIFLAC_RS05390 | -
ZNabc: zinc transport via ABC system | ATP [cytosol] + H2O [cytosol] + Zinc [extracellular space] -> ADP [cytosol] + H+ [cytosol] + phosphate [cytosol] + Zinc [cytosol] | several | 3.6.3.5 | BIFLAC_RS00695 and BIFLAC_RS00690 and (BIFLAC_RS00700 or BIFLAC_RS02905) | -
CGLYabc: L-cysteinylglycine transport via ABC system | ATP [cytosol] + L-cysteinylglycine [extracellular space] + H2O [cytosol] -> ADP [cytosol] + L-cysteinylglycine [cytosol] + H+ [cytosol] + phosphate [cytosol] | several | - | BIFLAC_RS05495 or (BIFLAC_RS03740 or BIFLAC_RS05740) | -
CITt2: citrate transport in via proton symport | Citrate [extracellular space] + H+ [extracellular space] -> Citrate [cytosol] + H+ [cytosol] | several | - | WP_004218836.1 | -
CO2t: CO2 Transporter via Diffusion | CO2 [extracellular space] <-> CO2 [cytosol] | several | - | - | -
COBALTt5: cobalt transport in/out via permease (no H+) | Co2+ [cytosol] <-> Co2+ [extracellular space] | several | - | BIFLAC_RS01875 | -
DCAT: Deoxycholate exporter | deoxycholic acid [cytosol] + H+ [cytosol] <-> deoxycholic acid [extracellular space] + H+ [extracellular space] | several | - | - | -
DEXTRINabc: Dextrin uptake via ABC transporter | ATP [cytosol] + Dextrin [extracellular space] + H2O [cytosol] -> ADP [cytosol] + Dextrin [cytosol] + H+ [cytosol] + phosphate [cytosol] | several | - | - | -
ETHSO3abc: ethanesulfonate transport via ABC system | ATP [cytosol] + ethanesulfonate [extracellular space] + H2O [cytosol] -> ADP [cytosol] + ethanesulfonate [cytosol] + H+ [cytosol] + phosphate [cytosol] | several | - | BIFLAC_RS00550 and BIFLAC_RS00555 and BIFLAC_RS00560 | -
ETOHt2r: ethanol reversible transport via proton symport | Ethanol [extracellular space] + H+ [extracellular space] <-> Ethanol [cytosol] + H+ [cytosol] | several | - | - | -
FE2abc: iron (II) transport via ABC system | ATP [cytosol] + Fe2+ [extracellular space] + H2O [cytosol] -> ADP [cytosol] + Fe2+ [cytosol] + H+ [cytosol] + phosphate [cytosol] | several | - | BIFLAC_RS00470 | -
FE3abc: iron (III) transport via ABC system | ATP [cytosol] + Fe3+ [extracellular space] + H2O [cytosol] -> ADP [cytosol] + Fe3+ [cytosol] + H+ [cytosol] + phosphate [cytosol] | several | 3.6.3.30 | - | -
FORt: formate transport via diffusion | Formate [extracellular space] <-> Formate [cytosol] | several | - | - | -
FUMt2: fumarate irreversible transport via symport | Fumarate [extracellular space] + H+ [extracellular space] -> Fumarate [cytosol] + H+ [cytosol] | several | - | - | -
GALAMt2r: galactosamine transport (proton symport) | D-Galactosamine [extracellular space] + H+ [extracellular space] <-> D-Galactosamine [cytosol] + H+ [cytosol] | several | - | - | -
GALt1r: Galactose Transport (Uniport) | D-Galactose [extracellular space] <-> D-Galactose [cytosol] | several | - | - | -
GLCabc: D-glucose transport via ABC system | ATP [cytosol] + D-glucose [extracellular space] + H2O [cytosol] -> ADP [cytosol] + D-glucose [cytosol] + H+ [cytosol] + phosphate [cytosol] | several | 3.6.3.17 | BIFLAC_RS06500 and (BIFLAC_RS06505 or BIFLAC_RS07875) and (BIFLAC_RS07500 or BIFLAC_RS07945 or BIFLAC_RS06510) | -
GLYASNabc: Glycyl-L-asparagine transport via ABC system | ATP [cytosol] + Glycyl-L-asparagine [extracellular space] + H2O [cytosol] -> ADP [cytosol] + Glycyl-L-asparagine [cytosol] + H+ [cytosol] + phosphate [cytosol] | several | - | BIFLAC_RS05495 or (BIFLAC_RS03740 or BIFLAC_RS05740) | -
GLYASPabc: Glycyl-L-aspartate transport via ABC system | ATP [cytosol] + Glycyl-L-aspartate [extracellular space] + H2O [cytosol] -> ADP [cytosol] + Glycyl-L-aspartate [cytosol] + H+ [cytosol] + phosphate [cytosol] | several | - | BIFLAC_RS05495 or (BIFLAC_RS03740 or BIFLAC_RS05740) | -
GLYCYSabc: Gly-Cys ABC transporter | ATP [cytosol] + Gly-Cys [extracellular space] + H2O [cytosol] -> ADP [cytosol] + Gly-Cys [cytosol] + H+ [cytosol] + phosphate [cytosol] | several | - | BIFLAC_RS05495 or (BIFLAC_RS03740 or BIFLAC_RS05740) | -
GLYCt: Glycerol Transport via Channel | Glycerol [cytosol] <-> Glycerol [extracellular space] | several | - | BIFLAC_RS06980 | -
GLYGLNabc: Glycyl-L-glutamine transport via ABC system | ATP [cytosol] + Glycyl-L-glutamine [extracellular space] + H2O [cytosol] -> ADP [cytosol] + Glycyl-L-glutamine [cytosol] + H+ [cytosol] + phosphate [cytosol] | several | - | BIFLAC_RS05495 or (BIFLAC_RS03740 or BIFLAC_RS05740) | -
GLYGLUabc: Glycyl-L-glutamate transport via ABC system | ATP [cytosol] + Glycyl-L-glutamate [extracellular space] + H2O [cytosol] -> ADP [cytosol] + Glycyl-L-glutamate [cytosol] + H+ [cytosol] + phosphate [cytosol] | several | - | BIFLAC_RS05495 or (BIFLAC_RS03740 or BIFLAC_RS05740) | -
GLYLEUPEPT1tc: Transport of Glycylleucine by the Apical Pept1 Amino Acid Transporters | Glycylleucine [extracellular space] + H+ [extracellular space] -> Glycylleucine [cytosol] + H+ [cytosol] | several | - | BIFLAC_RS05495 or (BIFLAC_RS03740 or BIFLAC_RS05740) | -
GLYMETabc: Glycyl-L-methionine transport via ABC system | ATP [cytosol] + Glycyl-L-methionine [extracellular space] + H2O [cytosol] -> ADP [cytosol] + Glycyl-L-methionine [cytosol] + H+ [cytosol] + phosphate [cytosol] | several | - | BIFLAC_RS05495 or (BIFLAC_RS03740 or BIFLAC_RS05740) | -
GLYPHEabc: Glycyl-L-phenylalanine transport via ABC system | ATP [cytosol] + Glycylphenylalanine [extracellular space] + H2O [cytosol] -> ADP [cytosol] + Glycylphenylalanine [cytosol] + H+ [cytosol] + phosphate [cytosol] | several | - | BIFLAC_RS05495 or (BIFLAC_RS03740 or BIFLAC_RS05740) | -
GLYPROabc: Glycyl-L-proline transport via ABC system | ATP [cytosol] + Glycylproline [extracellular space] + H2O [cytosol] -> ADP [cytosol] + Glycylproline [cytosol] + H+ [cytosol] + phosphate [cytosol] | several | - | BIFLAC_RS05495 or (BIFLAC_RS03740 or BIFLAC_RS05740) | -
GLYTYRabc: Glycyl-L-tyrosine transport via ABC system | ATP [cytosol] + Glycyl-L-tyrosine [extracellular space] + H2O [cytosol] -> ADP [cytosol] + Glycyl-L-tyrosine [cytosol] + H+ [cytosol] + phosphate [cytosol] | several | - | BIFLAC_RS05495 or (BIFLAC_RS03740 or BIFLAC_RS05740) | -
H2Ot: H2O Transport via Diffusion | H2O [extracellular space] <-> H2O [cytosol] | several | - | - | -
HEMEti: Heme transport via ABC system | ATP [cytosol] + H2O [cytosol] + Protoheme [extracellular space] -> ADP [cytosol] + H+ [cytosol] + Protoheme [cytosol] + phosphate [cytosol] | several | 3.6.3.41 | - | -
HEXSabc: hexanesulfonate transport via ABC system | ATP [cytosol] + H2O [cytosol] + hexanesulfonate [extracellular space] -> ADP [cytosol] + H+ [cytosol] + hexanesulfonate [cytosol] + phosphate [cytosol] | several | - | BIFLAC_RS00555 and BIFLAC_RS00550 and BIFLAC_RS00560 | -
HG2abc: Mercury (Hg+2) ABC transporter | ATP [cytosol] + H2O [cytosol] + Hg2+ [cytosol] -> ADP [cytosol] + H+ [cytosol] + Hg2+ [extracellular space] + phosphate [cytosol] | several | - | BIFLAC_RS00425 or BIFLAC_RS07030 | -
HISt2r: L-histidine reversible transport via proton symport | H+ [extracellular space] + L-histidine [extracellular space] <-> H+ [cytosol] + L-histidine [cytosol] | several | - | - | -
HMPyrABC: Hydroxymethylpyrimidine transport via ABC | 4-Amino-5-hydroxymethyl-2-methylpyrimidine [extracellular space] + ATP [cytosol] + H2O [cytosol] -> 4-Amino-5-hydroxymethyl-2-methylpyrimidine [cytosol] + ADP [cytosol] + H+ [cytosol] + phosphate [cytosol] | several | - | 486409.3.406_26.peg | -
HYXNt: Hypoxanthine Transport | Hypoxanthine [extracellular space] <-> Hypoxanthine [cytosol] | several | - | BIFLAC_RS02900 | -
ILEabc: L-isoleucine transport via ABC system | ATP [cytosol] + H2O [cytosol] + L-isoleucine [extracellular space] -> ADP [cytosol] + H+ [cytosol] + L-isoleucine [cytosol] + phosphate [cytosol] | several | - | 486409.3.919_23.peg or 486409.3.920_26.peg or 486409.3.921_25.peg or 486409.3.922_24.peg or 486409.3.923_22.peg | -
ILEt2r: L-isoleucine reversible transport via proton symport | H+ [extracellular space] + L-isoleucine [extracellular space] <-> H+ [cytosol] + L-isoleucine [cytosol] | several | - | BIFLAC_RS00435 | -
ISETACabc: isethionate transport via ABC system | ATP [cytosol] + H2O [cytosol] + Isethionic acid [extracellular space] -> ADP [cytosol] + H+ [cytosol] + Isethionic acid [cytosol] + phosphate [cytosol] | several | - | BIFLAC_RS00560 and BIFLAC_RS00550 and BIFLAC_RS00555 | -
LACTLt: Lactulose transport via proton symport | H+ [extracellular space] + Lactulose [extracellular space] <-> H+ [cytosol] + Lactulose [cytosol] | several | - | - | -
LCAT: Lithocholate exporter | lithocholate [cytosol] + H+ [cytosol] <-> lithocholate [extracellular space] + H+ [extracellular space] | several | - | - | -
LCTSabc: lactose transport via ABC system (import) | ATP [cytosol] + H2O [cytosol] + Lactose [extracellular space] -> ADP [cytosol] + H+ [cytosol] + Lactose [cytosol] + phosphate [cytosol] | several | - | - | -
LCYSTabc: L-cysteate transport via ABC system | L-cysteate(1-) [extracellular space] + ATP [cytosol] + H2O [cytosol] -> L-cysteate(1-) [cytosol] + ADP [cytosol] + H+ [cytosol] + phosphate [cytosol] | several | - | BIFLAC_RS00555 and BIFLAC_RS00550 and BIFLAC_RS00560 | -
LEUabc: L-leucine transport via ABC system | ATP [cytosol] + H2O [cytosol] + L-leucine [extracellular space] -> ADP [cytosol] + H+ [cytosol] + L-leucine [cytosol] + phosphate [cytosol] | several | - | 486409.3.919_23.peg or 486409.3.920_26.peg or 486409.3.921_25.peg or 486409.3.922_24.peg or 486409.3.923_22.peg | -
LEUt2r: L-leucine reversible transport via proton symport | H+ [extracellular space] + L-leucine [extracellular space] <-> H+ [cytosol] + L-leucine [cytosol] | several | - | BIFLAC_RS00435 | -
L_LACt2r: L-Lactate Reversible Transport via Proton Symport | H+ [extracellular space] + L-lactate [extracellular space] <-> H+ [cytosol] + L-lactate [cytosol] | several | - | - | -
MALTHXabc: maltohexaose transport via ABC system | ATP [cytosol] + H2O [cytosol] + Maltohexaose [extracellular space] -> ADP [cytosol] + H+ [cytosol] + Maltohexaose [cytosol] + phosphate [cytosol] | several | - | BIFLAC_RS07540 or BIFLAC_RS07545 or BIFLAC_RS06565 or (BIFLAC_RS07880 or BIFLAC_RS07535) | -
MALTTRabc: Maltotriose transport via ABC system | ATP [cytosol] + H2O [cytosol] + maltotriose [extracellular space] -> ADP [cytosol] + H+ [cytosol] + maltotriose [cytosol] + phosphate [cytosol] | several | 3.6.3 | BIFLAC_RS07540 and BIFLAC_RS07545 and (BIFLAC_RS07535 or BIFLAC_RS07880) and BIFLAC_RS06565 | -
MALTabc: maltose transport via ABC system | ATP [cytosol] + H2O [cytosol] + Maltose [extracellular space] -> ADP [cytosol] + H+ [cytosol] + Maltose [cytosol] + phosphate [cytosol] | several | 3.6.3.19 | BIFLAC_RS06565 or ((BIFLAC_RS07875 or BIFLAC_RS06505) and (BIFLAC_RS07945 or BIFLAC_RS07500 or BIFLAC_RS06510) and BIFLAC_RS06500) or ((BIFLAC_RS07535 or BIFLAC_RS07880) and BIFLAC_RS07540 and BIFLAC_RS07545) | -
MANTRabc: mannotriose transport via ABC transporter | ATP [cytosol] + H2O [cytosol] + mannotriose (beta-1,4) [extracellular space] -> ADP [cytosol] + H+ [cytosol] + mannotriose (beta-1,4) [cytosol] + phosphate [cytosol] | several | - | - | -
MELIBabc: melibiose transport via ABC system (import) | ATP [cytosol] + H2O [cytosol] + Melibiose [extracellular space] -> ADP [cytosol] + H+ [cytosol] + Melibiose [cytosol] + phosphate [cytosol] | several | - | - | -
METALAabc: L-methionyl-L-alanine transport via ABC system | ATP [cytosol] + H2O [cytosol] + L-methionyl-L-alanine [extracellular space] -> ADP [cytosol] + H+ [cytosol] + L-methionyl-L-alanine [cytosol] + phosphate [cytosol] | several | - | BIFLAC_RS05495 or (BIFLAC_RS05740 or BIFLAC_RS03740) | -
METDabc: D-methionine transport via ABC system | ATP [cytosol] + H2O [cytosol] + D-Methionine [extracellular space] -> ADP [cytosol] + H+ [cytosol] + D-Methionine [cytosol] + phosphate [cytosol] | several | - | (BIFLAC_RS00220 or BIFLAC_RS05100) and (BIFLAC_RS05090 or BIFLAC_RS00210) and unknown gene | -
METSOX1abc: L-methionine S-oxide transport via ABC system | ATP [cytosol] + H2O [cytosol] + L-Methionine Sulfoxide [extracellular space] -> ADP [cytosol] + H+ [cytosol] + L-Methionine Sulfoxide [cytosol] + phosphate [cytosol] | several | - | (BIFLAC_RS05100 or BIFLAC_RS00220) and (BIFLAC_RS00210 or BIFLAC_RS05090) and unknown gene | -
METSOX2abc: L-methionine R-oxide transport via ABC system | ATP [cytosol] + H2O [cytosol] + L-methionine-R-sulfoxide [extracellular space] -> ADP [cytosol] + H+ [cytosol] + L-methionine-R-sulfoxide [cytosol] + phosphate [cytosol] | several | - | unknown gene and (BIFLAC_RS05100 or BIFLAC_RS00220) and (BIFLAC_RS05090 or BIFLAC_RS00210) | -
METabc: L-methionine transport via ABC system | ATP [cytosol] + H2O [cytosol] + L-methionine [extracellular space] -> ADP [cytosol] + H+ [cytosol] + L-methionine [cytosol] + phosphate [cytosol] | several | - | 486409.3.44_24.peg | -
MK7te: Menaquinone secretion (menaquinone 7) | Menaquinone 7 [extracellular space] -> Menaquinone 7 [cytosol] | several | - | - | -
MNt2: manganese transport in via proton symport | H+ [extracellular space] + Mn2+ [extracellular space] -> H+ [cytosol] + Mn2+ [cytosol] | several | - | BIFLAC_RS04260 | -
MOPSabc: MOPS transport via ABC system | ATP [cytosol] + H2O [cytosol] + 3-(n-Morpholino)Propanesulfonic Acid [extracellular space] -> ADP [cytosol] + H+ [cytosol] + 3-(n-Morpholino)Propanesulfonic Acid [cytosol] + phosphate [cytosol] | several | - | BIFLAC_RS00555 and BIFLAC_RS00550 and BIFLAC_RS00560 | -
MSO3abc: methanesulfonate transport via ABC system (periplasm) | ATP [cytosol] + H2O [cytosol] + methanesulfonate [extracellular space] -> ADP [cytosol] + H+ [cytosol] + methanesulfonate [cytosol] + phosphate [cytosol] | several | - | BIFLAC_RS00560 and BIFLAC_RS00550 and BIFLAC_RS00555 | -
MTHFTe: Transport of Thf, Extracellular | 5-Methyltetrahydrofolate [cytosol] -> 5-Methyltetrahydrofolate [extracellular space] | several | - | - | -
NACUP: Uptake of Nicotinic Acid | Nicotinate [extracellular space] -> Nicotinate [cytosol] | several | - | 486409.3.1137.peg | -
NAt3_1: Sodium Proton Antiporter (H:Na Is 1:1) | H+ [extracellular space] + Sodium [cytosol] <-> H+ [cytosol] + Sodium [extracellular space] | several | - | BIFLAC_RS00295 or (BIFLAC_RS06530 or WP_004218973.1) or (unknown gene and (WP_004218973.1 or BIFLAC_RS06530)) | -
NH4tb: Transport of Ammonium ion | Ammonium [extracellular space] <-> Ammonium [cytosol] | several | 3.2.1.18 | - | -
O2t5i: O2 transport in via diffusion | O2 [extracellular space] -> O2 [cytosol] | several | - | - | -
PBt: Lead (Pb+2) ABC transporter | ATP [cytosol] + H2O [cytosol] + Lead [cytosol] -> ADP [cytosol] + H+ [cytosol] + Lead [extracellular space] + phosphate [cytosol] | several | - | BIFLAC_RS07030 or BIFLAC_RS00425 | -
PHEt2r: L-phenylalanine reversible transport via proton symport | H+ [extracellular space] + L-phenylalanine [extracellular space] <-> H+ [cytosol] + L-phenylalanine [cytosol] | several | - | 486409.3.948_17.peg | -
PIabc: phosphate transport via ABC system | ATP [cytosol] + H2O [cytosol] + phosphate [extracellular space] -> ADP [cytosol] + H+ [cytosol] + 2 phosphate [cytosol] | several | 3.6.3.27 | BIFLAC_RS02890 and BIFLAC_RS02885 and BIFLAC_RS02880 and BIFLAC_RS02895 | -
PNTOabc: Pantothenate transport via ECF transporter | ATP [cytosol] + H2O [cytosol] + (R)-Pantothenate [extracellular space] -> ADP [cytosol] + H+ [cytosol] + phosphate [cytosol] + (R)-Pantothenate [cytosol] | several | - | - | -
PYDXNabc: Pyridoxine transport via ECF transporter | ATP [cytosol] + H2O [cytosol] + Pyridoxine [extracellular space] -> ADP [cytosol] + H+ [cytosol] + phosphate [cytosol] + Pyridoxine [cytosol] | several | - | 486409.3.68_21.peg | -
RAFFabc: raffinose transport via ABC system (import) | ATP [cytosol] + H2O [cytosol] + Raffinose [extracellular space] -> ADP [cytosol] + H+ [cytosol] + phosphate [cytosol] + Raffinose [cytosol] | several | - | - | -
RIBFLVt2r: riboflavin transport in via proton symport reversible | H+ [extracellular space] + Riboflavin [extracellular space] <-> H+ [cytosol] + Riboflavin [cytosol] | several | - | BIFLAC_RS02180 | -
RIBabc: D-ribose transport via ABC system | ATP [cytosol] + H2O [cytosol] + D-ribose [extracellular space] -> ADP [cytosol] + H+ [cytosol] + phosphate [cytosol] + D-ribose [cytosol] | several | 3.6.3.17 | - | -
SERt2r: L-serine reversible transport via proton symport | H+ [extracellular space] + L-serine [extracellular space] <-> H+ [cytosol] + L-serine [cytosol] | several | - | - | -
SHEMEabc: Siroheme transport via ABC system | ATP [cytosol] + H2O [cytosol] + Siroheme [extracellular space] -> ADP [cytosol] + H+ [cytosol] + phosphate [cytosol] + Siroheme [cytosol] | several | - | - | -
SO4t2: sulfate transport in via proton symport | H+ [extracellular space] + sulfate [extracellular space] <-> H+ [cytosol] + sulfate [cytosol] | several | - | - | -
SPMDabc: spermidine transport via ABC system | ATP [cytosol] + H2O [cytosol] + Spermidine [extracellular space] -> ADP [cytosol] + H+ [cytosol] + phosphate [cytosol] + Spermidine [cytosol] | several | 3.6.3.31 | - | -
STYSabc: stachyose transport via ABC system (import) | ATP [cytosol] + H2O [cytosol] + Stachyose [extracellular space] -> ADP [cytosol] + H+ [cytosol] + phosphate [cytosol] + Stachyose [cytosol] | several | - | - | -
SUCCt2r: succinate transport via proton symport | H+ [extracellular space] + Succinate [extracellular space] <-> H+ [cytosol] + Succinate [cytosol] | several | - | - | -
SUCRt2: sucrose transport in via proton symport | H+ [extracellular space] + Sucrose [extracellular space] -> H+ [cytosol] + Sucrose [cytosol] | several | - | - | -
SULFACabc: sulfoacetate transport via ABC system | ATP [cytosol] + H2O [cytosol] + sulfoacetate [extracellular space] -> ADP [cytosol] + H+ [cytosol] + phosphate [cytosol] + sulfoacetate [cytosol] | several | - | BIFLAC_RS00550 and BIFLAC_RS00555 and BIFLAC_RS00560 | -
TAURabc: taurine transport via ABC system | ATP [cytosol] + H2O [cytosol] + Taurine [extracellular space] -> ADP [cytosol] + H+ [cytosol] + phosphate [cytosol] + Taurine [cytosol] | several | 3.6.3.36 | BIFLAC_RS00550 and BIFLAC_RS00555 and BIFLAC_RS00560 | -
THFte: Tetrahydrofolate secretion | 5,6,7,8-Tetrahydrofolate [cytosol] -> 5,6,7,8-Tetrahydrofolate [extracellular space] | several | - | - | -
THMabc: thiamine transport via ABC system | ATP [cytosol] + H2O [cytosol] + Thiamin [extracellular space] -> ADP [cytosol] + H+ [cytosol] + phosphate [cytosol] + Thiamin [cytosol] | several | - | 486409.3.1045_24.peg | -
TRPt2r: L-tryptophan reversible transport via proton symport | H+ [extracellular space] + L-tryptophan [extracellular space] <-> H+ [cytosol] + L-tryptophan [cytosol] | several | - | 486409.3.948_17.peg | -
TYRt2r: L-tyrosine reversible transport via proton symport | H+ [extracellular space] + L-tyrosine [extracellular space] <-> H+ [cytosol] + L-tyrosine [cytosol] | several | - | 486409.3.948_17.peg | -
URAt2: uracil transport in via proton symport | H+ [extracellular space] + uracil [extracellular space] -> H+ [cytosol] + uracil [cytosol] | several | - | WP_044059193.1 | -
UREAt: Urea Transport via Facilitate Diffusion | Urea [extracellular space] <-> Urea [cytosol] | several | - | - | -
VALabc: L-valine transport via ABC system | ATP [cytosol] + H2O [cytosol] + L-valine [extracellular space] -> ADP [cytosol] + H+ [cytosol] + phosphate [cytosol] + L-valine [cytosol] | several | - | 486409.3.919_23.peg or 486409.3.920_26.peg or 486409.3.921_25.peg or 486409.3.922_24.peg or 486409.3.923_22.peg | -
VALt2r: L-valine reversible transport via proton symport | H+ [extracellular space] + L-valine [extracellular space] <-> H+ [cytosol] + L-valine [cytosol] | several | - | BIFLAC_RS00435 | -
XANt2r: xanthine transport in via proton symport | H+ [extracellular space] + Xanthine [extracellular space] <-> H+ [cytosol] + Xanthine [cytosol] | several | - | 486409.3.181.peg | -
XYLabc: D-xylose transport via ABC system | ATP [cytosol] + H2O [cytosol] + aldehydo-D-xylose [extracellular space] -> ADP [cytosol] + H+ [cytosol] + phosphate [cytosol] + aldehydo-D-xylose [cytosol] | several | - | - | -
XYLt: D-Xylose Reversible Transport | aldehydo-D-xylose [extracellular space] <-> aldehydo-D-xylose [cytosol] | several | - | BIFLAC_RS06460 | -
r1667: Y+Lat2 Utilized Transport | L-arginine [extracellular space] + Ornithine [cytosol] <-> L-arginine [cytosol] + Ornithine [extracellular space] | several | - | 486409.3.733.peg | -
r2137: Major Facilitator(MFS) TCDB:2.A.1.14.6 | Chloride [extracellular space] <-> Chloride [cytosol] | several | - | BIFLAC_RS00260 or WP_004217636.1 | -
tDHNA: Transport of 1,4-Dihydroxy-2-naphthoate, hypothetical reaction | 1,4-Dihydroxy-2-naphthoate [extracellular space] <-> 1,4-Dihydroxy-2-naphthoate [cytosol] | several | - | - | -
Cuabc: Copper transport via ABC system | ATP [cytosol] + Cu2+ [extracellular space] + H2O [cytosol] -> ADP [cytosol] + Cu2+ [cytosol] + H+ [cytosol] + phosphate [cytosol] | several | 3.6.3.4 | BIFLAC_RS00425 or BIFLAC_RS07030 | -
Cut1: Copper export via ATPase | ATP [cytosol] + Cu2+ [cytosol] + H2O [cytosol] -> ADP [cytosol] + Cu2+ [extracellular space] + H+ [cytosol] + phosphate [cytosol] | several | 3.6.3, 3.6.3.4 | BIFLAC_RS00425 or BIFLAC_RS07030 | -
FOLabc: Folate transport via ECF transporter | ATP [cytosol] + Folate [extracellular space] + H2O [cytosol] -> ADP [cytosol] + Folate [cytosol] + H+ [cytosol] + phosphate [cytosol] | several | - | - | -
FOLte: Folate secretion | Folate [cytosol] -> Folate [extracellular space] | several | - | - | -
MG2abc: magnesium transport via ABC system | ATP [cytosol] + H2O [cytosol] + magnesium [extracellular space] -> ADP [cytosol] + H+ [cytosol] + magnesium [cytosol] + phosphate [cytosol] | several | 3.6.3.2 | - | -
MGt5: magnesium transport in/out via permease (no H+) | magnesium [cytosol] <-> magnesium [extracellular space] | several | - | WP_004269082.1 or BIFLAC_RS01875 | -